One subsystem of Lactobacillus delbrueckii subsp. sunkii strain JCM 17838 (Tjmoutinho/Lactobacillus), a genome-scale metabolic model of Lactobacillus delbrueckii subsp. allosunkii: 15 reactions and 16 genes.
The model file names no subsystems; reactions are grouped by the subsystem or pathway that their identifiers have in BiGG, VMH, KEGG or MetaCyc, so a group may be only a fragment of its pathway.

1. ATP:L-aspartate 4-phosphotransferase, EC 2.7.2.4
   ATP + L-Aspartate <=> ADP + 4-Phospho-L-aspartate  (cytosol)
   Genes: 1050107_._3_._peg_._1074 or 1050107_._3_._peg_._1236

2. L-Aspartate-4-semialdehyde:NADP+ oxidoreductase (phosphorylating), EC 1.2.1.11
   NADPH + H+ + 4-Phospho-L-aspartate => NADP + Phosphate + L-Aspartate4-semialdehyde  (cytosol)
   Genes: 1050107_._3_._peg_._1235 or 1050107_._3_._peg_._1235

3. L-Homoserine:NAD+ oxidoreductase, EC 1.1.1.3
   NAD + L-Homoserine <=> NADH + H+ + L-Aspartate4-semialdehyde  (cytosol)
   Genes: 1050107_._3_._peg_._1237 or 1050107_._3_._peg_._1237

4. L-Homoserine:NADP+ oxidoreductase, EC 1.1.1.3
   NADP + L-Homoserine <=> NADPH + H+ + L-Aspartate4-semialdehyde  (cytosol)
   Genes: 1050107_._3_._peg_._1237 or 1050107_._3_._peg_._1237

5. ATP:(R)-glycerate 3-phosphotransferase, EC 2.7.1.31
   ATP + Glycerate <=> ADP + H+ + 3-Phosphoglycerate  (cytosol)
   Genes: 1050107_._3_._peg_._981 or 1050107_._3_._peg_._108

6. 3-Phospho-D-glycerate:NAD+ 2-oxidoreductase, EC 1.1.1.95
   NAD + 3-Phosphoglycerate <=> NADH + H+ + 3-Phosphonooxypyruvate  (cytosol)
   Genes: 1050107_._3_._peg_._1017 or 1050107_._3_._peg_._973

7. 3-Phosphoserine:2-oxoglutarate aminotransferase, EC 2.6.1.52
   2-Oxoglutarate + phosphoserine <=> L-Glutamate + 3-Phosphonooxypyruvate  (cytosol)
   Genes: 1050107_._3_._peg_._974

8. D-Glycerate:NADP+ 2-oxidoreductase, EC 1.1.1.79, 1.1.1.81
   NADP + Glycerate <=> NADPH + H+ + Hydroxypyruvate  (cytosol)
   Genes: 1050107_._3_._peg_._804 or 1050107_._3_._peg_._804

9. D-Glycerate:NAD+ 2-oxidoreductase, EC 1.1.1.26, 1.1.1.29, 1.1.1.81
   NAD + Glycerate <=> NADH + H+ + Hydroxypyruvate  (cytosol)
   Genes: 1050107_._3_._peg_._804 or 1050107_._3_._peg_._804 or 1050107_._3_._peg_._804

10. ATP:L-homoserine O-phosphotransferase, EC 2.7.1.39
   ATP + L-Homoserine <=> ADP + H+ + O-Phospho-L-homoserine  (cytosol)
   Genes: 1050107_._3_._peg_._1608

11. O-phospho-L-homoserine phosphate-lyase (adding water;L-threonine-forming), EC 4.2.3.1, 4.2.99.2
   H2O + O-Phospho-L-homoserine => Phosphate + L-Threonine  (cytosol)
   Genes: 1050107_._3_._peg_._1609

12. rxn12191, EC 1.1.1.-, 1.1.1.1
   NADP + Choline <=> NADPH + H+ + Betaine aldehyde  (cytosol)
   Genes: 1050107_._3_._peg_._1432 or 1050107_._3_._peg_._1568 or 1050107_._3_._peg_._901

13. choline dehydrogenase, EC 1.1.1.1
   NAD + Choline <=> NADH + H+ + Betaine aldehyde  (cytosol)
   Genes: 1050107_._3_._peg_._1432 or 1050107_._3_._peg_._1568 or 1050107_._3_._peg_._901

14. S-aminomethyldihydrolipoylprotein:(6S)-tetrahydrofolate aminomethyltransferase (ammonia-forming), EC 2.1.2.10
   Tetrahydrofolate + S-Aminomethyldihydrolipoylprotein => NH3 + 5-10-Methylenetetrahydrofolate + Dihydrolipolprotein  (cytosol)
   Genes: 1050107_._3_._peg_._1313

15. S-Adenosyl-L-methionine:glycine N-methyltransferase, EC 2.1.1.156, 2.1.1.162, 2.1.1.20
   S-Adenosyl-homocysteine + H+ + Sarcosine => S-Adenosyl-L-methionine + Glycine  (cytosol)

Subsystem: Glycine, serine and threonine metabolism